Exchange/demand reaction in Streptococcus agalactiae MRI Z1 203
Subsystem of AGORA2 Streptococcus agalactiae MRI Z1 203, a genome-scale metabolic model of Streptococcus agalactiae MRI Z1 203, version 2.01. It holds 480 reactions and 122 genes.

1. Demand for ATP, Cytosolic
   ATP + H2O => ADP + H+ + phosphate  (cytosol)

2. DNA replication
   => DNA replication  (cytosol)
   Genes: SAG0116_RS0101290 and (SAG0116_RS0105300 or SAG0116_RS0106490) and (SAG0116_RS0108175 or WP_000351874.1) and SAG0116_RS0107325 and SAG0116_RS0101360 and (WP_000221690.1 or SAG0116_RS0108170) and SAG0116_RS0101100 and SAG0116_RS0104885 and SAG0116_RS0108295 and SAG0116_RS0104990 and SAG0116_RS0108080 and unknown gene and SAG0116_RS0103860 and (WP_000134193.1 or QOR44_RS03030 or SAG0116_RS0104010) and (WP_000734875.1 or SAG0116_RS0101785) and SAG0116_RS0104680 and (dnaA or SAG0116_RS0101095) and unknown gene and (SAG0116_RS0105395 or WP_001152978.1) and SAG0116_RS0104370 and SAG0116_RS0101365 and SAG0116_RS0102575 and (WP_000246611.1 or SAG0116_RS0105720)

3. Protein biosynthesis
   => Protein biosynthesis  (cytosol)
   Genes: (SAG0116_RS0100705 or SAG0116_RS0109980) and SAG0116_RS0102070 and SAG0116_RS0103430 and SAG0116_RS0104500 and SAG0116_RS0108760 and SAG0116_RS0102725 and SAG0116_RS0101155 and SAG0116_RS0103500 and SAG0116_RS0103390 and SAG0116_RS0102755 and SAG0116_RS0109940 and SAG0116_RS0102010 and SAG0116_RS0108510 and SAG0116_RS0106500 and SAG0116_RS0102005 and SAG0116_RS0109335 and SAG0116_RS0100885 and SAG0116_RS0109150 and (fmt or SAG0116_RS0103865) and SAG0116_RS0102680 and SAG0116_RS0102935 and SAG0116_RS0106895 and SAG0116_RS0103380 and SAG0116_RS0103420 and SAG0116_RS0106920 and SAG0116_RS0103465 and SAG0116_RS0103455 and SAG0116_RS0108520 and SAG0116_RS0103410 and SAG0116_RS0102080 and SAG0116_RS0103475 and SAG0116_RS0103385 and SAG0116_RS0103460 and SAG0116_RS0103010 and SAG0116_RS0103505 and SAG0116_RS0105085 and SAG0116_RS0108010 and unknown gene and SAG0116_RS0103640 and SAG0116_RS0100700 and SAG0116_RS0101040 and SAG0116_RS0104305 and SAG0116_RS0102480 and SAG0116_RS0103425 and SAG0116_RS0105345 and SAG0116_RS0106505 and SAG0116_RS0100900 and SAG0116_RS0103445 and SAG0116_RS0108515 and SAG0116_RS0103510 and SAG0116_RS0103405 and (SAG0116_RS0108955 or SAG0116_RS0103450) and SAG0116_RS0102130 and SAG0116_RS0103400 and SAG0116_RS0108745 and SAG0116_RS0103440 and SAG0116_RS0110095 and SAG0116_RS0106855 and SAG0116_RS0107845 and SAG0116_RS0103480 and SAG0116_RS0103415 and SAG0116_RS0101775 and SAG0116_RS0100695 and SAG0116_RS0103470 and SAG0116_RS0109030 and SAG0116_RS0109035 and SAG0116_RS0100670 and SAG0116_RS0103395 and SAG0116_RS0107515 and SAG0116_RS0103520 and SAG0116_RS0105095 and SAG0116_RS0103650 and SAG0116_RS0104790 and SAG0116_RS0102270 and SAG0116_RS0106850 and SAG0116_RS0100690 and SAG0116_RS0103435

4. RNA transcription
   => RNA transcription  (cytosol)
   Genes: (SAG0116_RS0101790 or rpoD) and SAG0116_RS0103515 and (SAG0116_RS0110360 or WP_000754611.1) and SAG0116_RS0107500 and SAG0116_RS0107495 and SAG0116_RS0110210 and unknown genes and SAG0116_RS0106695 and SAG0116_RS0104345 and SAG0116_RS0104350 and SAG0116_RS0104365 and SAG0116_RS0102160

Boundary reactions, cytosol, leaves the system: 5-deoxyribose; 5-Methylthio-D-ribose; Hydroquinone; Sodium; Biotin; 5-Deoxyadenosine; teichuronic acid (GlcA + GalNac, 45 repeating unit).

Boundary reactions, cytosol, both ways: 4,5-dihydroxy-2,3-pentanedione; Produced biomass; Peptidoglycan polymer (n-1 subunits); Sulfur.

Boundary reactions, extracellular space, both ways: 1-hydroxy S-ibuprofen; 1-hydroxy S-ibuprofen-glucuronide; 1-OH-midazolam-glucuronide; 1-OH-midazolam; meso-2,6-Diaminoheptanedioate; 2-hydroxy-atorvastatin-acid / ortho-hydroxy-atorvastatin acid; 2-hydroxy-atorvastatin-acyl-glucuronide; 2-hydroxy-atorvastatin-lactone / ortho-hydroxy-atorvastatin lactone; 2-hydroxy-atorvastatin-lactone-glucuronide; 2-hydroxy-S-ibuprofen; 2-hydroxy S-ibuprofen-glucuronide; 2-Hydroxycarbamazepine; 2-Hydroxy Carbamazepine Glucuronide; 2-Hydroxymetronidazole; 2-Hydroxymetronidazole Glucuronide; 3-hydroxy S-ibuprofen; 3-hydroxy S-ibuprofen-glucuronide; 3-methoxy-acetaminophen; 3-Hydroxycarbamazepine; 3-Hydroxy Carbamazepine Glucuronide; 3-Hydroxydesloratadine; 3-Hydroxydesloratadine Glucuronide; 3-Hydroxy N-Desethylamiodarone (3-Hydroxy_MDEA) (M8); 3-Hydroxy N-Desethylamiodarone Glucuronide (3-Hydroxy_MDEA_Glc) (M15); 3-Hydroxymorphinan; 3-Hydroxymorphinan O-Glucuronide; 4-Amino-5-hydroxymethyl-2-methylpyrimidine; 4-Dehydroxytempol; 4-Dehydroxytempol 1-O-Glucuronide; 4-OH-midazolam-glucuronide; 4-Hydroxydiclofenac; 4-Hydroxydiclofenac Glucuronide; 4-Hydroxybenzyl Ketoprofen; 4-Hydroxybenzyl Ketoprofen Glucuronide; 4-Hydroxy Levamisole (M1); 4-Hydroxy Levamisole Glucuronide; 4-Hydroxymethamphetamine; 4-Hydroxymethamphetamine Glucuronide; 4-Hydroxypropanolol; 4-Hydroxypropranolol Glucuronide; 4-Hydroxytriazolam; 4-Hydroxy Triazolam Glucuronide; 4-Hydroxyvoriconazole; 4-Hydroxyvoriconazole Glucuronide; 4-OH-midazolam; 5-Hydroxy-Sulfapyridine; 5-Hydroxy-Sulfapyridine-O-Glucuronide; 5-hydroxy-fluvastatin; 5-hydroxy-fluvastatin-glucuronide; 6-beta-OH-gliclazide; 6-beta-OH-gliclazide-glucuronide; 6-hydroxy-fluvastatin; 6-hydroxy-fluvastatin-glucuronide; 7-Aminoclonazepam; 7-beta-OH-gliclazide; 7-beta-OH-gliclazide-glucuronide; 7-hydroxy-Efavirenz; 7-hydroxy-Efavirenz Glucuronide; 8,14-Dihydroxyefavirenz; 8,14-Dihydroxyefavirenz Glucuronide; 8-hydroxy-Efavirenz; 8-hydroxy-Efavirenz Glucuronide; chenodeoxycholate; N-Hydroxylated Phenacetin; N-Hydroxylated Phenacetin Glucuronide; R-6-Hydroxywarfarin; R-6-Hydroxywarfarin Glucuronate; R-7-Hydroxywarfarin; R-7-Hydroxy Warfarin Glucuronate; R-8-Hydroxywarfarin; R-8-Hydroxywarfarin Glucuronate; S-4-Hydroxywarfarin; S-4-Hydroxywarfarin Glucuronate; S-6-Hydroxywarfarin; S-6-Hydroxywarfarin Glucuronate; Acetate; Acetyl 4-Aminobenzoylglycine; Acetyl 4-Aminobenzoylglycine Glucuronide; Acetaldehyde; N-acetyl-D-glucosamine; acetaminophen/ paracetamol; Acetaminophen Glucuronide; Acetaminophen glucuronide; N-acetylneuraminate; (R)-Acetoin; Adenine; Adenosylcobalamin; L-alanine; L-alanyl-L-aspartate; L-alanyl-L-glutamine; L-alanyl-L-glutamate; L-alanylglycine; L-alanyl-L-histidine; L-alanyl-L-leucine; L-alanyl-L-threonine; 4-Hydroxyalprazolam; 4-Hydroxyalprazolam Glucuronide; Alpha-Hydroxyalprazolam; Alpha-Hydroxyalprazolam Glucuronide; Desmethylalfentanil (AM14); Desmethylalfentanil Glucuronide (AM14 Glucuronide); AM1c (cyclosporine); AM1c-glucuronide (cyclosporine); N-(4-Hydroxyphenyl)Propanamide (AM5); N-(4-Hydroxyphenyl)Propanamide Glucuronide (AM5 Glucuronide); Desmethylnoralfentanil (AM6); Desmethylnoralfentanil Glucuronide (AM6 Glucuronide); Amiodarone; Carboxylamiodarone (M12); Carboxylamiodarone Glucuronide (M19); Amiodarone Glucuronide (M16); 4-Aminobenzoylglycine; 4-Aminobenzoylglycine Glucuronide; Oxidation Product Of M3 M6; Amantadine M6 Glucuronide; 7-Amino Nitrozepam; L-arabinose; Arbutin; L-arginine; Arsenobetaine; L-asparagine; L-aspartate; atorvastatin-acid; atorvastatin-acyl-glucuronide / G2; atorvastatin-ether-glucuronide -G1; atorvastatin-lactone; atorvastatin-lactone-ether-glucuronide / G3; (Bis-(P-Hydroxyphenyl)-Pyridyl-2-Methane; Bis-(P-Hydroxy-Phenyl)-Pyridyl-2-Methane Glucuronide; BILR 355; BILR M10; BILR M12; BILR M14; BILR M15; BILR M16; BILR M7; Bosentan; Bosentan Glucuronide; Biotin; benzoate; Benzoic Acid Glucuronide; calcium(2+); S-carboxy ibuprofen; S-carboxy ibuprofen glucuronide; Carbamazepine; Carbamazepine Glucuronide; Cadmium; CD6168; CD6168 Glucuronide; cellobiose.

Boundary reactions, extracellular space, both ways: L-cysteinylglycine; Chloramphenicol; Chloramphenicol 3-Glucuronide; Choline; Cholate; Choline sulfate; Citrate; Chloride; Celecoxib; Carboxycelecoxib; Carboxycelecoxib Glucuronide; Celecoxib Glucuronide; Clopidogrel Carboxylic Acid; Clopidogrel Acyl-Beta-D-Glucuronide; Carbon dioxide; Co2+; L-Carnitine; cerivastatin-M1; cerivastatin-M23; crotonobetaine; Cu2+; cerivastatin-M1-glucuronide; cerivastatin-M23-glucuronide; L-cysteine; Clonazepam; Deaminated Amiodarone (M5); Deaminated Amiodarone Glucuronide (M14); Diclofenac; Diclofenac Acyl Glucuronide; deoxycholic acid; Di-N-Desethylamiodarone (DDEA); Di-N-Desethylamiodarone Glucuronide Conjugate (DDEA_Glc); Desmethylastemizole; Desmethylastemozole Glucuronide; Gemcitabine; 2,2-Difluorodeoxyuridine; glycochenodeoxycholate; 1,4-Dihydroxy-2-naphthoate; Diacetyl; Digoxin; Digoxin 16-Glucuronide; Deleobuvir; Deleobuvir Glucuronide; 5-O-Desmethyl Donepezil; 6-O-Desmethyldonepezil; Donepezil Metabolite M11; Donepezil Metabolite M12; Donepezil Metabolite M13; Donepezil Metabolite M14; Donepezil Metabolite M9; Etravarine Dihydroxylated (M4, M5, M6); Etravarine Dihydroxylated Glucuronide; Dihydroxyvoriconazole; Dihydroxyvoriconazole Glucuronide; 2-deoxy-D-ribose; Dextrorphan; Dextrorphan O-Glucuronide; Efavirenz; Efavirenz Glucuronide; Eltrombopag; Eltrombopag Glucuronide (M2); Eltrombopag M3 (Glucuronide Conjugate); Eltrombopag M4 (Glucuronide Conjugate); Estradiol c; 17beta-estradiol 3-glucosiduronic acid; Estriol c; 16-Glucuronide-estriol; Estrone cytosol; estrone 3-glucosiduronic acid; Ethanol; Ezetimibe; Ezetimibe Glucuronide; Fe2+; Fe3+; Ferrichrome; Folate; Formate; D-Fructose; fluvastatin; fluvstatin-glucuronide; des-isopropyl-dihydro-fluvastatin-tetranor; des-isopropyl-dihydro-fluvastatin-tetranor-glucuronide; D-Galactose; galactitol; D-Glucosamine; gamma-butyrobetaine; glycocholate; glucuronide-conjugate of 3-methoxy-acetaminophen; D-glucose; D-glucuronate; L-glutamine; Galantamine; Galantamine Glucuronide; L-glutamate; Glycine; Glycyl-L-asparagine; Glycyl-L-aspartate; glycine betaine; Glycerol; Glycerol 3-phosphate; Gly-Cys; Glycyl-L-glutamine; Glycyl-L-glutamate; Glycylleucine; Glycyl-L-methionine; Glycylphenylalanine; Glycylproline; Glycyl-L-tyrosine; Gemfibrozil; Gemfibrozil 1-O-Beta-Glucuronide; Gemfibrozil M1 (4-Ring Hydroxylated Metabolite); Gemfibrozil M2 (Benzyl Alcohol Metabolite); Gemfibrozil M3 (Benzoic Acid Metabolite); M3 Glucuronide; M2 Glucuronide; M1 Glucuronide; glucuronide-thiomethyl-acetaminophen conjugate; proton; Water; Hydrogen sulfide; L-histidine; Hesperetin; Hesperetin 3,7-Diglucuronide; Hesperetin 3-O-Glucuronide (Aglycone Of Hesperidin); Hesperetin 3-O-Sulfate; Hesperetin 3-O-Glucuronide 7-Sulfate; Hesperetin 7-O-Glucuronide (Aglycone Of Hesperidin); Hesperetin 7-O-Sulfate; Hesperetin 7-O-Glucuronide 3-Sulfate; ibuprofen-S; ibuprofen acyl glucuronide; L-isoleucine; Indomethacin; Indomethacin Glucuronide; Indinavir; Indanyl Glucuronide M1; Isosorbide 5-Mononitrate; Isosorbide 5-Mononitrate 2-Beta-D-Glucuronide; potassium; Ketoprofen (2-(3-Benzoylphenyl)Propionic Acid); Ketoprofen Glucuronide; D-lactate; L-lactate; L-leucine; Losartan-E3174/ losartan-M6; Losartan; Losartan-N1-glucuronide; Losartan-M4 (glucuronide derivative); Losartan-N2-glucuronide / Losartan-M7; L-lysine.

Boundary reactions, extracellular space, both ways: Maltose; Maltohexaose; maltotriose; D-Mannose; Midazolam; Midazolam Glucuronide; Midazolam-Glucuronide; D-Methionine; L-methionine; L-methionyl-L-alanine; L-methionine-R-sulfoxide; L-Methionine Sulfoxide; magnesium; Misonidazole; Misonidazole Glucuronide; Mn2+; D-Mannitol; Menaquinone 7; Menaquinone 8; Morphine; Morphine 3-Glucuronide; Morphine 6-Glucuronide; Metronidazole; Metronidazole Beta-D-Glucuronide; Sodium; Nicotinate; Nitrosochloramphenicol; Ammonium; Nisoldipine (M5); Nisoldipine (M5) Glucuronide; Norverapamil; Norverapamil Glucuronide; Nitrazepam, Benzalin, Neozepam; O2; O-Desmethylepigalantamine; O-Desmethylepigalantamine Glucuronide; O-Desmethylgalantamine; O-Desmethylgalantamine Glucuronide; Etravarine Monohydroxylated (M1, M2, M3); Etravarine Monohydroxylated Glucuronide (M7); P-Hydroxyphenobarbital; Phenobarbital O-Glucuronide; Ornithine; L-phenylalanine; Protoheme; p-hydroxyphenylpropionic acid; 3-(3-Hydroxyphenyl)Propionate Glucuronide; Phenacetin Glucuronide; hydrogenphosphate; (R)-Pantothenate; L-proline; Probenecid; Probenecid Acyl Beta-D-Glucuronide; Prontosil; Prontosil Glucuronide; Propranolol; Propranolol Glucuronide; Paroxetine Mi; Paroxetine Mii; Paroxetine Mii Glucuronide; Paroxetine Mi Glucuronide; Putrescine; pitavastatin; pitavastatin-glucuronide; pullulan (n=1200 repeat units, alpha-1,4 and alph-1,6 bounds); pravastatin; pravastatin glucuronide; Ubiquinone-8; R406; Lactam N-Glucuronide Of R406; R529; Glucuronide R529; Regorafenib; regorafenib-N-ß-glucuronide; Repaglinide; Repaglinide Acyl-Beta-D-Glucuronide; D-ribose; Riboflavin; SKF 104557 (N-Despropyl Ropinirole); SKF 104557 Carbamyl Glucuronide; SKF 96990; SKF 96990 Glucuronide; Hydroxy Ropinirole; SKF 89124 Glucuronide; rosuvastatin; rosuvastatin-glucuronide; Salicin; Sb-611855 (Intermediate Of M3); Sb_Y (Intermediate Of M4); D-glucitol; SCH 488128; SCH 57871; SCH 57871 Glucuronide; L-serine; Nw 1689 (N-Dealkylated Safinamide); Nw 1689 Acyl Glucuronide; Sulfathiazole; Sulfathiazole Glucuronide; simvastatin-acyl-glucuronide; 2-Sulfamoylacetylphenol; 2-Sulfamoylacetylphenol Glucuronide; simvastatin dihydroxy acid form; SN-38; SN38 glucuronide; sulfate; Spermidine; Sulfinpyrazone; Sulfinpyrazone Glucuronide; Sulfinpyrazone Sulfone; Sulfinpyrazone Sulfone Glucuronide; Sitagliptin; Sitagliptin M3 (Ether Glucuronide Conjugate Of A Hydroxylated Derivative); Sitagliptin M4 (N-Carbomyl Glucuronide Conjugate); Succinate; Sucrose; N-(2-Methyl-3-Chlorophenyl)-Anthranilic Acid; Taurine; taurocholate; taurochenodeoxycholate; Taurodeoxycholic acid; Troglitazone; Troglitazone Glucuronide; Thiamin; L-threonine; thiomethyl-sulphoxide-conjugate-acetaminophen; Tolfenamic Acid; Tolfenamic Acid 1A; Tolfenamic Acid 1B; Tolfenamic Acid 1X; Tolfenamic Acid 2; Tolfenamic Acid 2A; Tolfenamic Acid 3; Tolfenamic Acid 4; N-(2-Hydroxymethyl-3-Chlorophenyl)-Anthranilic Acid; N-(2-Hydroxymethyl-3-Chloro-4-Hydroxyphenyl)-Anthranilic Acid; N-(2-Formyl-3-Chlorophenyl) Anthranilic Acid; N-(2-Methyl-3- Chloro-4-Hydroxyphenyl)-Anthranilic Acid; Tolfenamic Acid M4A; N-(2-Methyl-3-Chloro-5-Hydroxyphenyl)-Anthranilic Acid; Tolfenamic Acid M5A; Tolfenamic Acid M5B; N-(2-Carboxy-3-Chlorophenyl)-Anthranilic Acid; N-(2-Methyl-3-Chloro-4-Metoxyphenyl)-Anthranilic Acid; Telmisartan; Telmisartan Glucuronide; thiomethyl-conjugate-acetaminophen; Tolcapone; Tolcapone N-Acetyl Amino Metabolite; Tolcapone N-Acetyl Amino Glucuronide; Tolcapone Amine Derivative.

Boundary reactions, extracellular space, both ways: Tolcapone Amine Glucuronide; Tolcapone 3-Beta-D-Glucuronide; Tempol 1-O-Glucuronide And 4-O-Glucoside; Tempol 4-O-Glucoside; Tempol 4-O-Glucuronide; Tempol Hydroxylamine; Trehalose; L-tryptophan; thiomethyl-sulphoxide-acetaminophen-glucuronide; L-tyrosine; uracil; Urea; L-valine; Xanthine; Zinc.

Genes: SAG0116_RS0101290, SAG0116_RS0105300, SAG0116_RS0106490, SAG0116_RS0108175, WP_000351874.1, SAG0116_RS0107325, SAG0116_RS0101360, WP_000221690.1, SAG0116_RS0108170, SAG0116_RS0101100, SAG0116_RS0104885, SAG0116_RS0108295, SAG0116_RS0104990, SAG0116_RS0108080, SAG0116_RS0103860, WP_000134193.1, QOR44_RS03030, SAG0116_RS0104010, WP_000734875.1, SAG0116_RS0101785, SAG0116_RS0104680, dnaA, SAG0116_RS0101095, SAG0116_RS0105395, WP_001152978.1, SAG0116_RS0104370, SAG0116_RS0101365, SAG0116_RS0102575, WP_000246611.1, SAG0116_RS0105720, SAG0116_RS0100705, SAG0116_RS0109980, SAG0116_RS0102070, SAG0116_RS0103430, SAG0116_RS0104500, SAG0116_RS0108760, SAG0116_RS0102725, SAG0116_RS0101155, SAG0116_RS0103500, SAG0116_RS0103390, SAG0116_RS0102755, SAG0116_RS0109940, SAG0116_RS0102010, SAG0116_RS0108510, SAG0116_RS0106500, SAG0116_RS0102005, SAG0116_RS0109335, SAG0116_RS0100885, SAG0116_RS0109150, fmt, SAG0116_RS0103865, SAG0116_RS0102680, SAG0116_RS0102935, SAG0116_RS0106895, SAG0116_RS0103380, SAG0116_RS0103420, SAG0116_RS0106920, SAG0116_RS0103465, SAG0116_RS0103455, SAG0116_RS0108520, SAG0116_RS0103410, SAG0116_RS0102080, SAG0116_RS0103475, SAG0116_RS0103385, SAG0116_RS0103460, SAG0116_RS0103010, SAG0116_RS0103505, SAG0116_RS0105085, SAG0116_RS0108010, SAG0116_RS0103640, SAG0116_RS0100700, SAG0116_RS0101040, SAG0116_RS0104305, SAG0116_RS0102480, SAG0116_RS0103425, SAG0116_RS0105345, SAG0116_RS0106505, SAG0116_RS0100900, SAG0116_RS0103445, SAG0116_RS0108515, SAG0116_RS0103510, SAG0116_RS0103405, SAG0116_RS0108955, SAG0116_RS0103450, SAG0116_RS0102130, SAG0116_RS0103400, SAG0116_RS0108745, SAG0116_RS0103440, SAG0116_RS0110095, SAG0116_RS0106855, SAG0116_RS0107845, SAG0116_RS0103480, SAG0116_RS0103415, SAG0116_RS0101775, SAG0116_RS0100695, SAG0116_RS0103470, SAG0116_RS0109030, SAG0116_RS0109035, SAG0116_RS0100670, SAG0116_RS0103395, SAG0116_RS0107515, SAG0116_RS0103520, SAG0116_RS0105095, SAG0116_RS0103650, SAG0116_RS0104790, SAG0116_RS0102270, SAG0116_RS0106850, SAG0116_RS0100690, SAG0116_RS0103435, SAG0116_RS0101790, rpoD, SAG0116_RS0103515, SAG0116_RS0110360, WP_000754611.1, SAG0116_RS0107500, SAG0116_RS0107495, SAG0116_RS0110210, SAG0116_RS0106695, SAG0116_RS0104345, SAG0116_RS0104350, SAG0116_RS0104365, SAG0116_RS0102160